One subsystem of AGORA2 Enterococcus faecalis TX0012, a genome-scale metabolic model of Enterococcus faecalis TX0012, version 2.01: 17 reactions and 23 genes.

1. arabinose-5-phosphate isomerase, EC 5.3.1.13
   D-ribulose 5-phosphate(2-) <-> D-Arabinose 5-phosphate  (cytosol)
   Genes: HMPREF9499_RS14750

2. D-Arabinonate hydro-lyase
   D-Arabinonate <-> 2-Dehydro-3-deoxy-D-xylonate + H2O  (cytosol)
   Genes: WP_002361446.1

3. L-arabinitol:NADP oxidoreductase, EC 1.1.1.21
   L-arabinitol + NADP+ <-> L-arabinose + H+ + NADPH  (cytosol)
   Genes: HMPREF9499_RS14950 or HMPREF9499_RS10125

4. L-arabinose isomerase, EC 5.3.1.4
   L-arabinose <-> L-Ribulose  (cytosol)
   Genes: HMPREF9499_RS11710 or WP_002408736.1

5. 2-deoxy-D-gluconate 3-dehydrogenase
   2-Deoxy-D-gluconate + NAD+ <-> 3-Dehydro-2-deoxy-D-gluconate + H+ + NADH  (cytosol)
   Genes: HMPREF9499_RS14755

6. D-Gluconate:NAD+ 5-oxidoreductase
   D-gluconate + NAD+ <-> 5-Dehydro-D-gluconate + H+ + NADH  (cytosol)
   Genes: WP_002362994.1

7. ATP:D-galacturonate 1-phosphotransferase
   ATP + D-Galacturonate <-> ADP + D-Galacturonate 1-phosphate  (cytosol)
   Genes: WP_002355702.1

8. glucuronate isomerase (D-glucuronate), EC 5.3.1.12
   D-glucuronate <-> D-Fructuronate  (cytosol)
   Genes: WP_002408064.1 or HMPREF9499_RS04715

9. Mannonate oxidoreductase, EC 1.1.1.57
   D-Mannonate + NAD+ <-> D-Fructuronate + H+ + NADH  (cytosol)
   Genes: HMPREF9499_RS04705

10. glucuronate isomerase (D-galacturonate), EC 5.3.1.12
   D-Galacturonate <-> D-Tagaturonate  (cytosol)
   Genes: WP_002408064.1 or HMPREF9499_RS04715

11. D-mannonate hydrolyase, EC 4.2.1.8
   D-Mannonate -> 2-Dehydro-3-deoxy-D-gluconate + H2O  (cytosol)
   Genes: HMPREF9499_RS07575 or WP_002388613.1 or HMPREF9499_RS04710 or WP_002408063.1

12. 2-dehydro-3-deoxygluconokinase, EC 2.7.1.178, 2.7.1.45
   2-Dehydro-3-deoxy-D-gluconate + ATP -> 2-Dehydro-3-deoxy-D-gluconate 6-phosphate + ADP + H+  (cytosol)
   Genes: HMPREF9499_RS14745 or HMPREF9499_RS12595

13. 2-deoxy-D-gluconate 3-dehydrogenase
   2-Dehydro-3-deoxy-D-gluconate + NAD+ <-> 2,5-Diketo-3-deoxy-D-gluconate + H+ + NADH  (cytosol)
   Genes: HMPREF9499_RS14755

14. L-ribulose-5-phosphate 3-epimerase, EC 5.1.3.22, 5.-.-.-
   L-Ribulose 5-phosphate <-> L-Xylulose 5-phosphate  (cytosol)
   Genes: 749496.3.1191_38.peg or 749496.3.845_38.peg

15. L-ribulose-phosphate 4-epimerase, EC 5.1.3.4
   L-Ribulose 5-phosphate <-> D-xylulose 5-phosphate(2-)  (cytosol)
   Genes: HMPREF9499_RS10180

16. UDP-glucose 4,6-hydro-lyase (UDP-4-dehydro-6-deoxy-D-glucose-forming)
   UDPglucose <-> H2O + UDP-4-dehydro-6-deoxy-D-glucose  (cytosol)
   Genes: WP_002408063.1 or HMPREF9499_RS07575 or WP_002388613.1 or HMPREF9499_RS04710

17. xylose isomerase, EC 5.3.1.5
   aldehydo-D-xylose <-> D-xylulose  (cytosol)
   Genes: HMPREF9499_RS09370 or WP_002357685.1

Genes: HMPREF9499_RS14750, WP_002361446.1, HMPREF9499_RS14950, HMPREF9499_RS10125, HMPREF9499_RS11710, WP_002408736.1, HMPREF9499_RS14745, HMPREF9499_RS12595, HMPREF9499_RS14755, WP_002362994.1, WP_002355702.1, WP_002408064.1, HMPREF9499_RS04715, HMPREF9499_RS04705, HMPREF9499_RS07575, WP_002388613.1, HMPREF9499_RS04710, WP_002408063.1, 749496.3.1191_38.peg, 749496.3.845_38.peg, HMPREF9499_RS10180, HMPREF9499_RS09370, WP_002357685.1

Subsystem: Pentose and glucuronate interconversions